One subsystem of metaCycRxns (SysBioChalmers/RAVEN), a genome-scale metabolic model of an organism or community that the file does not name: 7 reactions.

- 2-chloro-2-(2-chloro-5-oxofuran-2-yl)acetate => Cl- + 5-chloro-4-carboxymethylene-but-2-en-4-olide + H+. RXN-17092, no gene assigned.
- 5-chloro-4-carboxymethylene-but-2-en-4-olide + H2O => 5-chloromaleylacetate + H+. RXN-9887 (EC 3.1.1.45), no gene assigned.
- 5-chloromaleylacetate + NADH-P-OR-NOP + H+ => 5-chloro-3-oxoadipate + NAD(P)+. RXN-9885 (EC 1.3.1.32), no gene assigned.
- 5-chloro-3-oxoadipate => Cl- + Maleylacetate + H+. RXN-18362, no gene assigned.
- Maleylacetate + NADH-P-OR-NOP + H+ => 3-Oxoadipate + NAD(P)+. 3-oxoadipate:NAD+ oxidoreductase (EC 1.3.1.32), no gene assigned.
- 2-chloro-2-(2-chloro-5-oxofuran-2-yl)acetate <=> (2Z,4Z)-2,3-dichlohexa-2,4-diendioate + H+. RXN-9886 (EC 5.5.1.7), no gene assigned.
- 3,4-dichlorocatechol + O2 => (2Z,4Z)-2,3-dichlohexa-2,4-diendioate + 2 H+. RXN-9884, no gene assigned.

Subsystem: 4,5-dichlorocatechol degradation